One subsystem of Lactobacillus coryniformis subsp. coryniformis KCTC 3167 = DSM 20001 (Tjmoutinho/Lactobacillus), a genome-scale metabolic model of Loigolactobacillus coryniformis subsp. coryniformis KCTC 3167 = DSM 20001: 12 reactions and 12 genes.
The model file names no subsystems; reactions are grouped by the subsystem or pathway that their identifiers have in BiGG, VMH, KEGG or MetaCyc, so a group may be only a fragment of its pathway.

1. 5-Amino-2-oxopentanoate:2-oxoglutarate aminotransferase, EC 2.6.1.9
   2-Oxoglutarate + L-histidinol-phosphate <=> L-Glutamate + imidazole acetol-phosphate  (cytosol)
   Genes: 913848_._7_._peg_._379

2. N-Formimino-L-glutamate formiminohydrolase, EC 3.5.3.8
   L-Glutamate + Formamide => H2O + N-Formimino-L-glutamate  (cytosol)
   Genes: 913848_._7_._peg_._1352

3. 5-Formiminotetrahydrofolate:L-glutamate N-formiminotransferase, EC 2.1.2.5
   L-Glutamate + 5-Formiminotetrahydrofolate <=> Tetrahydrofolate + N-Formimino-L-glutamate  (cytosol)
   Genes: 913848_._7_._peg_._1713

4. 1-(5-phospho-D-ribosyl)-ATP:diphosphate phospho-alpha-D-ribosyl-transferase, EC 2.4.2.17
   ATP + PRPP => PPi + H+ + Phosphoribosyl-ATP  (cytosol)
   Genes: 913848_._7_._peg_._370

5. Phosphoribosyl-ATP pyrophosphohydrolase, EC 3.6.1.31
   H2O + Phosphoribosyl-ATP => PPi + 2 H+ + Phosphoribosyl-AMP  (cytosol)
   Genes: (913848_._7_._peg_._377 or 913848_._7_._peg_._378) and 913848_._7_._peg_._377

6. 1-(5-phospho-D-ribosyl)-AMP 1,6-hydrolase, EC 3.5.4.19
   H2O + Phosphoribosyl-AMP <=> phosphoribosylformiminoaicar-phosphate  (cytosol)
   Genes: (913848_._7_._peg_._377 or 913848_._7_._peg_._378) and 913848_._7_._peg_._377

7. N-(5'-Phospho-D-ribosylformimino)-5-amino-1- (5''-phospho-D-ribosyl)-4-imidazolecarboxamide ketol-isomerase, EC 5.3.1.16
   H+ + phosphoribosylformiminoaicar-phosphate <=> phosphoribulosylformimino-AICAR-phosphate  (cytosol)
   Genes: 913848_._7_._peg_._375

8. Imidazole-glycerol-3-phosphate synthase, EC 2.4.2.-, 4.1.3.-, 4.3.2.10
   L-Glutamine + phosphoribulosylformimino-AICAR-phosphate => L-Glutamate + 2 H+ + D-erythro-imidazol-glycerol-phosphate + AICAR  (cytosol)
   Genes: 913848_._7_._peg_._376

9. D-erythro-1-(Imidazol-4-yl)glycerol 3-phosphate hydro-lyase, EC 4.2.1.19
   D-erythro-imidazol-glycerol-phosphate => H2O + imidazole acetol-phosphate  (cytosol)
   Genes: 913848_._7_._peg_._373 or 913848_._7_._peg_._812

10. L-Histidinol:NAD+ oxidoreductase, EC 1.1.1.23
   NAD + L-Histidinol <=> NADH + H+ + L-Histidinal  (cytosol)
   Genes: 913848_._7_._peg_._372 or 913848_._7_._peg_._372

11. L-Histidinal:NAD+ oxidoreductase, EC 1.1.1.23
   H2O + NAD + L-Histidinal => NADH + 2 H+ + L-Histidine  (cytosol)
   Genes: 913848_._7_._peg_._372 or 913848_._7_._peg_._372

12. N-Formyl-L-aspartate amidohydrolase, EC 3.5.1.15, 3.5.1.8
   H2O + N-Formyl-L-aspartate <=> L-Aspartate + Formate  (cytosol)
   Genes: 913848_._7_._peg_._725

Subsystem: Histidine metabolism